(bigg2-saur)-(iSB619).seqplus (SystemsBioinformatics/metadraft): Cell Envelope Biosynthesis
Organism: an organism or community that the file does not name
12 reactions and 10 genes.

1. Malonyl-ACP decarboxylase, EC 2.3.1, 4.1.1.87
   H+ + Malonyl-[acyl-carrier protein] => CO2 + Acetyl-ACP  (cytosol)
   Genes: SA_RS04785

2. Acetyl-CoA ACP transacylase, EC 2.3.1.-, 2.3.1.179, 2.3.1.180
   Acetyl-CoA + Acyl carrier protein <=> CoA + Acetyl-ACP  (cytosol)
   Genes: SA_RS04780

3. Beta-ketoacyl-ACP synthase, EC 2.3.1.-, 2.3.1.179, 2.3.1.180
   Malonyl-[acyl-carrier protein] + H+ + Acetyl-ACP => Acetoacetyl-ACP + Acyl carrier protein + CO2  (cytosol)
   Genes: SA_RS04780 and SA_RS04785

4. UDP-N-acetylglucosamine-N-acetylmuramyl-(pentapeptide)pyrophosphoryl-undecaprenol N-acetylglucosamine transferase, EC 2.4.1.227
   UDP-N-acetyl-D-glucosamine + Undecaprenyl-diphospho-N-acetylmuramoyl-L-alanyl-D-glutamyl-meso-2,6-diaminopimeloyl-D-alanyl-D-alanine => UDP + H+ + Undecaprenyl-diphospho-N-acetylmuramoyl-(N-acetylglucosamine)-L-ala-D-glu-meso-2,6-diaminopimeloyl-D-ala-D-ala  (cytosol)
   Genes: SA_RS07095

5. Phosphatidate phosphatase
   H2O + 0.02 Phosphatidate (Saureus) => 0.02 1,2-Daicylglycerol (Saureus) + Phosphate  (cytosol)

6. Phosphoglucosamine mutase, EC 5.4.2.10
   D-Glucosamine 1-phosphate <=> D-Glucosamine 6-phosphate  (cytosol)
   Genes: SA_RS11275

7. Glycogen synthase (ADPGlc), EC 2.4.1.21
   ADPglucose => Glycogen + H+ + ADP  (cytosol)
   Genes: SA_RS07310

8. UDP-N-acetylenolpyruvoylglucosamine reductase, EC 1.3.1.98
   NADPH + H+ + UDP-N-acetyl-3-O-(1-carboxyvinyl)-D-glucosamine => NADP+ + UDP-N-acetylmuramate  (cytosol)
   Genes: SA_RS03950

9. Diaminopimelate epimerase, EC 5.1.1.7
   LL-2,6-Diaminoheptanedioate <=> Meso-2,6-Diaminoheptanedioate  (cytosol)

10. Beta-ketoacyl-ACP synthase (2), EC 2.3.1.180
   Acetyl-CoA + Malonyl-[acyl-carrier protein] + H+ => Acetoacetyl-ACP + CO2 + CoA  (cytosol)
   Genes: SA_RS04780 and SA_RS04785

11. 3-hydroxy-myristoyl-ACP synthesis
   Malonyl-[acyl-carrier protein] + NADPH + 2 H+ + Dodecanoyl-ACP (n-C12:0ACP) => Acyl carrier protein + CO2 + (R)-3-Hydroxytetradecanoyl-[acyl-carrier protein] + NADP+  (cytosol)
   Genes: (SA_RS00770 or SA_RS12975 or SA_RS06085) and SA_RS04785 and SA_RS04780

12. ADP-D-glycero-D-manno-heptose epimerase, EC 5.1.3.20
   ADP-D-glycero-D-manno-heptose => ADP-L-glycero-D-manno-heptose  (cytosol)
   Genes: SA_RS00780

Genes: SA_RS04785, SA_RS04780, SA_RS07095, SA_RS11275, SA_RS07310, SA_RS03950, SA_RS00770, SA_RS12975, SA_RS06085, SA_RS00780